backdoor pathway of androgen biosynthesis in an organism or community that the file does not name
Subsystem of bin1 (pavan-kumar-s/community_modelling), a genome-scale metabolic model of an organism or community that the file does not name. It holds 11 reactions and 3 genes.

- NADP + Testosterone ⇌ H+ + NADPH + Androstenedione in the cytosol. Testosterone:NADP+ 17-oxidoreductase (EC 1.1.1.64), encoded by NODE_1_765575_766411. KEGG R01838; MetaNetX MNXR107199.
- NAD + Androsterone ⇌ H+ + NADH + Androstanedione in the cytosol. Androsterone:NAD+ oxidoreductase (EC 1.1.1.213), encoded by NODE_3_221_1021. KEGG R02476; MetaNetX MNXR107533.
- NADP + Androsterone ⇌ H+ + NADPH + Androstanedione in the cytosol. Androsterone:NADP+ oxidoreductase (EC 1.1.1.213), encoded by NODE_3_221_1021. KEGG R02477; MetaNetX MNXR107534.
- NADP + 5alpha-Androstan-3beta,17beta-diol ⇌ H+ + NADPH + Androstanolone in the cytosol. 3beta-Hydroxysteroid:NADP+ oxidoreductase (EC 1.1.1.210), encoded by NODE_12_145617_144625. KEGG R04344; MetaNetX MNXR108827.
- NAD + 5beta-Cholestane-3alpha,7alpha-diol ⇌ H+ + NADH + 7alpha-Hydroxy-5beta-cholestan-3-one in the cytosol. 3alpha,7alpha-Dihydroxy-5beta-cholestane:NAD+ oxidoreductase (B-specific) (EC 1.1.1.213), encoded by NODE_3_221_1021. KEGG R04818; MetaNetX MNXR109139.
- NADP + 5beta-Cholestane-3alpha,7alpha-diol ⇌ H+ + NADPH + 7alpha-Hydroxy-5beta-cholestan-3-one in the cytosol. 3alpha,7alpha-Dihydroxy-5beta-cholestane:NADP+ oxidoreductase (B-specific) (EC 1.1.1.213), encoded by NODE_3_221_1021. KEGG R04819; MetaNetX MNXR109140.
- NAD + 3alpha,7alpha,12alpha-Trihydroxycoprostane ⇌ H+ + NADH + 7alpha,12alpha-Dihydroxy-5beta-cholestan-3-one in the cytosol. 3alpha,7alpha,12alpha-Trihydroxy-5beta-cholestane:NAD+ oxidoreductase (B-specific) (EC 1.1.1.213), encoded by NODE_3_221_1021. KEGG R04824; MetaNetX MNXR109142.
- NADP + 3alpha,7alpha,12alpha-Trihydroxycoprostane ⇌ H+ + NADPH + 7alpha,12alpha-Dihydroxy-5beta-cholestan-3-one in the cytosol. 3alpha,7alpha,12alpha-Trihydroxy-5beta-cholestane:NADP+ oxidoreductase (B-specific) (EC 1.1.1.213), encoded by NODE_3_221_1021. KEGG R04825; MetaNetX MNXR109143.
- H+ + NADPH + 5alpha-Pregnane-3,20-dione ⇌ NADP + 3-alpha-OH DHP in the cytosol. 3alpha-hydroxy-5alpha-pregnan-20-one:NADP+ 3-oxidoreductase(A-specific) (EC 1.1.1.213), encoded by NODE_3_221_1021. KEGG R07138, R08957; MetaNetX MNXR110839.
- H+ + NADPH + Allopregnane-21-ol-3,20-dione ⇌ NADP + 5-alpha-THDOC in the cytosol. 3alpha,21-dihydroxy-5alpha-pregnan-20-one:NADP+ 3-oxidoreductase(A-specific) (EC 1.1.1.213), encoded by NODE_3_221_1021. KEGG R08955; MetaNetX MNXR112445.
- H+ + NADPH + Allopregnan-20alpha-ol-3-one ⇌ NADP + Allopregnane-3alpha,20alpha-diol in the cytosol. 5alpha-pregnane-3alpha,20alpha-diol:NADP+ oxidoreductase(A-specific) (EC 1.1.1.213), encoded by NODE_3_221_1021. KEGG R08960; MetaNetX MNXR112449.